Lipoic acid metabolism in Corynebacterium diphtheriae (strain ATCC 27012 / C7 (beta))
Subsystem of Path2Models BMID000000140523, a genome-scale metabolic model of Corynebacterium diphtheriae (strain ATCC 27012 / C7 (beta)). It holds 4 reactions and 2 genes.
The model assigns no subsystems; reactions are grouped by the KEGG pathway of their KEGG reaction, so a group may be only a fragment of its pathway. Arrows are two-way because the pipeline did not curate directions.

- 2 5'-deoxyadenosine + 2 L-methionine zwitterion + a [lipoyl-carrier protein] N6-lipoyl-L-lysine <=> 2 S-adenosyl-L-methionine + Protein N6-(octanoyl)lysine + 2 a sulfur acceptor in the intracellular. protein N6-(octanoyl)lysine:sulfur sulfurtransferase (EC 2.8.1.8), encoded by CDC7B_1638.
- apoprotein + octanoyl-[acyl-carrier protein] <=> Protein N6-(octanoyl)lysine + holo-[acyl-carrier protein] in the intracellular. octanoyl-[acp]:protein N6-octanoyltransferase (EC 2.3.1.181), encoded by CDC7B_1637.
- holo-[acyl-carrier protein] + a [lipoyl-carrier protein] N6-lipoyl-L-lysine <=> Lipoyl-[acp] + apoprotein in the intracellular. lipoyl-[acp]:protein N6-lipoyltransferase (EC 2.3.1.181), encoded by CDC7B_1637.
- 2 5'-deoxyadenosine + 2 L-methionine zwitterion + Lipoyl-[acp] <=> 2 S-adenosyl-L-methionine + 2 a sulfur acceptor + octanoyl-[acyl-carrier protein] in the intracellular. octanoyl-[acp]:sulfur sulfurtransferase (EC 2.8.1.8), encoded by CDC7B_1638.

Genes: CDC7B_1638, CDC7B_1637